One subsystem of ecoli_k12_genome (kshitijtandon/fisabio-gapseq-workshop), a genome-scale metabolic model of an organism or community that the file does not name: 16 reactions and 7 genes.

reaction | equation | compartment | EC | gene rule | PMID
Adenosine aminohydrolase | H2O + H+ + Adenosine → NH3 + Inosine | cytosol | 3.5.4.4 | NP_416140.1 | -
inosine:phosphate alpha-D-ribosyltransferase | Phosphate + Inosine ⇌ Ribose 1-phosphate + HYXN | cytosol | 2.4.2.1 | NP_416902.1 or NP_417084.1 or NP_418801.1 | -
Deoxyinosine:orthophosphate ribosyltransferase | Phosphate + Deoxyinosine ⇌ HYXN + deoxyribose-1-phosphate | cytosol | 2.4.2.1 | NP_416902.1 or NP_417084.1 or NP_418799.1 or NP_418801.1 | -
Deoxyguanosine:orthophosphate ribosyltransferase | Phosphate + Deoxyguanosine ⇌ Guanine + deoxyribose-1-phosphate | cytosol | 2.4.2.1 | NP_416902.1 or NP_417084.1 or NP_418799.1 or NP_418801.1 | -
guanosine:phosphate alpha-D-ribosyltransferase | Phosphate + Guanosine ⇌ Ribose 1-phosphate + Guanine | cytosol | 2.4.2.1 | NP_416902.1 or NP_417084.1 or NP_418801.1 | -
D-Ribose 1,5-phosphomutase | Ribose 1-phosphate ⇌ ribose-5-phosphate | cytosol | 5.4.2.7, 2.7.5.6 | NP_416552.1 or NP_418800.1 | -
Adenosine:phosphate alpha-D-ribosyltransferase | Phosphate + Adenosine ⇌ Adenine + Ribose 1-phosphate | cytosol | 2.4.2.1 | NP_416902.1 or NP_417084.1 or NP_418801.1 | -
Deoxyadenosine:orthophosphate ribosyltransferase | Phosphate + Deoxyadenosine ⇌ Adenine + deoxyribose-1-phosphate | cytosol | 2.4.2.1 | NP_416902.1 or NP_417084.1 or NP_418801.1 | -
deoxyuridine:orthophosphate 2-deoxy-D-ribosyltransferase | Phosphate + Deoxyuridine ⇌ Uracil + deoxyribose-1-phosphate | cytosol | 2.4.2.1 | NP_416902.1 or NP_417084.1 or NP_418799.1 or NP_418801.1 | -
2-Deoxy-D-ribose 1-phosphate 1,5-phosphomutase | deoxyribose-1-phosphate ⇌ deoxyribose-5-phosphate | cytosol | 5.4.2.7, 2.7.5.6 | NP_418800.1 | -
purine-nucleoside:phosphate ribosyltransferase | Phosphate + Nebularine ⇌ Ribose 1-phosphate + Purine | cytosol | 2.4.2.1 | NP_416902.1 or NP_417084.1 or NP_418801.1 | -
D-Ribose 1,5-phosphomutase | Ribose 1-phosphate ⇌ alpha-D-Ribose 5-phosphate | cytosol | 5.4.2.7, 2.7.5.6 | NP_416552.1 or NP_418800.1 | -
N-Ribosylnicotinamide:orthophosphate ribosyltransferase | Phosphate + N-Ribosylnicotinamide → H+ + Ribose 1-phosphate + Nicotinamide | cytosol | 2.4.2.1 | NP_416902.1 or NP_417084.1 or NP_418801.1 | -
Nicotinate D-ribonucleoside:orthophosphate ribosyltransferase | Phosphate + Nicotinate D-ribonucleoside → H+ + Ribose 1-phosphate + Niacin | cytosol | 2.4.2.1 | NP_416902.1 or NP_417084.1 or NP_418801.1 | -
Xanthosine:orthophosphate ribosyltransferase | Phosphate + Xanthosine → Ribose 1-phosphate + XAN | cytosol | 2.4.2.1 | NP_416902.1 or NP_417084.1 or NP_418801.1 | -
Deoxyadenosine aminohydrolase | H2O + H+ + Deoxyadenosine → NH3 + Deoxyinosine | cytosol | 3.5.4.4 | NP_416140.1 | -

Genes: NP_416552.1, NP_418800.1, NP_416140.1, NP_416902.1, NP_417084.1, NP_418801.1, NP_418799.1

Subsystem: purine ribonucleosides degradation